One subsystem of AGORA2 Escherichia coli FRIK2001, a genome-scale metabolic model of Escherichia coli FRIK2001, version 2.01: 13 reactions and 13 genes.

- N6-(1,2-Dicarboxyethyl)-AMP ⇌ AMP + Fumarate in the cytosol. adenylsuccinate lyase (EC 4.3.2.2), encoded by (BD69_RS11130 or WP_000423729.1) or (BD69_RS11130 or WP_000423729.1). Rhea 16856; KEGG R01083; MetaNetX MNXR95493.
- (S)-2-[5-Amino-1-(5-phospho-D-ribosyl)imidazole-4-carboxamido]succinate ⇌ 5-Amino-1-(5-Phospho-D-ribosyl)imidazole-4-carboxamide + Fumarate in the cytosol. adenylosuccinate lyase (EC 4.3.2.2), encoded by (WP_000423729.1 or BD69_RS11130) or (BD69_RS11130 or WP_000423729.1). MetaNetX MNXR95494.
- 10-Formyltetrahydrofolate + 5-Amino-1-(5-Phospho-D-ribosyl)imidazole-4-carboxamide ⇌ 5-Formamido-1-(5-phospho-D-ribosyl)imidazole-4-carboxamide + 5,6,7,8-Tetrahydrofolate in the cytosol. Phosphoribosylaminoimidazolecarboxamide Formyltransferase (EC 2.1.2.3), encoded by 1005479.3.5433_12.peg. Rhea 22195; KEGG R04560; MetaNetX MNXR95639.
- H2O + IMP ⇌ 5-Formamido-1-(5-phospho-D-ribosyl)imidazole-4-carboxamide in the cytosol. IMP Cyclohydrolase (EC 2.1.2.3, 3.5.4.10), encoded by 1005479.3.5433_12.peg. Rhea 18448; KEGG R01127; MetaNetX MNXR100783.
- L-glutamine + H2O + 5-Phospho-alpha-D-ribose 1-diphosphate → L-glutamate + Diphosphate + 5-Phospho-beta-D-ribosylamine in the cytosol. Glutamine Phosphoribosyldiphosphate Amidotransferase (EC 2.4.2.14), encoded by 1005479.3.3605.peg. Rhea 14908; KEGG R01072; MetaNetX MNXR100287.
- ATP + Glycine + 5-Phospho-beta-D-ribosylamine → ADP + N1-(5-Phospho-D-ribosyl)glycinamide + H+ + phosphate in the cytosol. phosphoribosylglycinamide synthetase (EC 6.3.4.13), encoded by 1005479.3.5432.peg. MetaNetX MNXR69784.
- 10-Formyltetrahydrofolate + N1-(5-Phospho-D-ribosyl)glycinamide → N2-Formyl-N1-(5-phospho-D-ribosyl)glycinamide + H+ + 5,6,7,8-Tetrahydrofolate in the cytosol. phosphoribosylglycinamide formyltransferase, irreversible (EC 2.1.2.2), encoded by 1005479.3.3783_3.peg. MetaNetX MNXR2551.
- ATP + N2-Formyl-N1-(5-phospho-D-ribosyl)glycinamide + L-glutamine + H2O → ADP + 2-(Formamido)-N1-(5-phospho-D-ribosyl)acetamidine + L-glutamate + H+ + phosphate in the cytosol. Phosphoribosylformylglycinamidine Synthase (EC 6.3.5.3), encoded by 1005479.3.3851_5_6.peg or 1005479.3.3851_5_6.peg. MetaNetX MNXR103165.
- ATP + 2-(Formamido)-N1-(5-phospho-D-ribosyl)acetamidine → ADP + 5-amino-1-(5-phospho-D-ribosyl)imidazole + 2 H+ + phosphate in the cytosol. phosphoribosylaminoimidazole synthase (EC 6.3.3.1), encoded by 1005479.3.3782_8.peg. MetaNetX MNXR103157.
- 5-amino-1-(5-phospho-D-ribosyl)imidazole + ATP + Bicarbonate → 5-amino-1-(5-phospho-D-ribosyl)imidazole-4-carboxylate + ADP + H+ + phosphate in the cytosol. Phosphoribosylaminoimidazole carboxylase (EC 4.1.1.21), encoded by 1005479.3.1107_15.peg. MetaNetX MNXR79878.
- 5-amino-1-(5-phospho-D-ribosyl)imidazole-4-carboxylate + L-aspartate + ATP → (S)-2-[5-Amino-1-(5-phospho-D-ribosyl)imidazole-4-carboxamido]succinate + ADP + H+ + phosphate in the cytosol. phosphoribosylaminoimidazolesuccinocarboxamide synthase (EC 6.3.2.6), encoded by 1005479.3.3759_10.peg. MetaNetX MNXR103158.
- ATP + Formate + N1-(5-Phospho-D-ribosyl)glycinamide → ADP + N2-Formyl-N1-(5-phospho-D-ribosyl)glycinamide + H+ + phosphate in the cytosol. GAR transformylase-T (EC 2.1.2.-), encoded by BD69_RS15710 or WP_000173471.1. MetaNetX MNXR2552.
- ATP + Inosine → ADP + H+ + IMP in the cytosol. Insosine Kinase (EC 2.7.1.73), encoded by BD69_RS05290. Rhea 21143; KEGG R01131; MetaNetX MNXR100845.

Genes: BD69_RS11130, WP_000423729.1, 1005479.3.5433_12.peg, 1005479.3.1107_15.peg, 1005479.3.3783_3.peg, BD69_RS15710, WP_000173471.1, 1005479.3.3605.peg, BD69_RS05290, 1005479.3.5432.peg, 1005479.3.3782_8.peg, 1005479.3.3759_10.peg, 1005479.3.3851_5_6.peg

Subsystem: Purine synthesis